Cardiolipin Biosynthesis CL(i-13:0/i-13:0/i-16:0/20:0) (SMP0383023)

Organism: Homo sapiens
Category: Metabolite Pathway / Metabolic

Reactions among these elements
1. Dihydroxyacetone phosphate + NADH => Glycerol 3-phosphate + NAD; catalysed by Glycerol-3-phosphate dehydrogenase [NAD(+)], cytoplasmic (GPD1)
2. Isotridecanoyl-CoA + Glycerol 3-phosphate => Coenzyme A + LysoPA(i-13:0/0:0); catalysed by Glycerol-3-phosphate acyltransferase (GPAM)
3. LysoPA(i-13:0/0:0) + Isotridecanoyl-CoA => PA(i-13:0/i-13:0) + Coenzyme A; catalysed by 1-Acyl-sn-glycerol-3-phosphate acyltransferase epsilon (AGPAT5)
4. Cytidine triphosphate + PA(i-13:0/i-13:0) => Pyrophosphate + CDP-DG(i-13:0/i-13:0); catalysed by Phosphatidate cytidylyltransferase 2 (CDS2)
5. CDP-DG(i-13:0/i-13:0) + Glycerol 3-phosphate => PGP(i-13:0/i-13:0) + Cytidine monophosphate; catalysed by CDP-diacylglycerol--glycerol-3-phosphate 3-phosphatidyltransferase, mitochondrial (PGS1)

Proteins
Glycerol-3-phosphate dehydrogenase [NAD(+)], cytoplasmic (GPD1, P21695); 1-Acyl-sn-glycerol-3-phosphate acyltransferase epsilon (AGPAT5, Q9NUQ2); Phosphatidate cytidylyltransferase 2 (CDS2, O95674); CDP-diacylglycerol--glycerol-3-phosphate 3-phosphatidyltransferase, mitochondrial (PGS1, Q32NB8); Phosphatidylglycerophosphatase and protein-tyrosine phosphatase 1 (PTPMT1, Q8WUK0); Cardiolipin synthase (CRLS1, Q9UJA2); Glycerol-3-phosphate acyltransferase

Genes in the diagram
GPAM

Metabolites
CDP-DG(i-13:0/i-13:0); Coenzyme A; Cytidine monophosphate; Cytidine triphosphate; Dihydroxyacetone phosphate; Glycerol 3-phosphate; Hydrogen Ion; Isotridecanoyl-CoA; LysoPA(i-13:0/0:0); NAD; NADH; PA(i-13:0/i-13:0); PG(16:0/16:0); PGP(i-13:0/i-13:0); Phosphate; Pyrophosphate; Water

Summary
Cardiolipin (CL) is an important component of the inner mitochondrial membrane where it constitutes about 20% of the total lipid composition. It is essential for the optimal function of numerous enzymes that are involved in mitochondrial energy metabolism (Wikipedia). Cardiolipin biosynthesis occurs mainly in the mitochondria, but there also exists an alternative synthesis route for CDP-diacylglycerol that takes place in the endoplasmic reticulum. This second route may supplement this pathway. All membrane-localized enzymes are coloured dark green in the image. First, dihydroxyacetone phosphate (or glycerone phosphate) from glycolysis is used by the cytosolic enzyme glycerol-3-phosphate dehydrogenase [NAD(+)] to synthesize sn-glycerol 3-phosphate. Second, the mitochondrial outer membrane enzyme glycerol-3-phosphate acyltransferase esterifies an acyl-group to the sn-1 position of sn-glycerol 3-phosphate to form 1-acyl-sn-glycerol 3-phosphate (lysophosphatidic acid or LPA). Third, the enzyme 1-acyl-sn-glycerol-3-phosphate acyltransferase converts LPA into phosphatidic acid (PA or 1,2-diacyl-sn-glycerol 3-phosphate) by esterifying an acyl-group to the sn-2 position of the glycerol backbone. PA is then transferred to the inner mitochondrial membrane to continue cardiolipin synthesis. Fourth, magnesium-dependent phosphatidate cytidylyltransferase catalyzes the conversion of PA into CDP-diacylglycerol. Fifth, CDP-diacylglycerol--glycerol-3-phosphate 3-phosphatidyltransferase synthesizes phosphatidylglycerophosphate (PGP). Sixth, phosphatidylglycerophosphatase and protein-tyrosine phosphatase dephosphorylates PGP to form phosphatidylglycerol (PG). Last, cardiolipin synthase catalyzes the synthesis of cardiolipin by transferring a phosphatidyl group from a second CDP-diacylglycerol to PG. It requires a divalent metal cation cofactor.

References
PMID 16678169, PMID 21173190, PMID 22409430, PMID 16460752, PMID 24549054, PMID 7772607, PMID 14702039, PMID 17974005